One subsystem of SRR9205543.asm1 (Gibbons-Lab/2021_microbiome_course_data), a genome-scale metabolic model of an organism or community that the file does not name: 6 reactions and 6 genes.
The model file names no subsystems; reactions are grouped by the subsystem or pathway that their identifiers have in BiGG, VMH, KEGG or MetaCyc, so a group may be only a fragment of its pathway.

reaction | equation | compartment | EC | gene rule | PMID
Se-Adenosylselenohomocysteine hydrolase | H2O + Se-Adenosylselenohomocysteine -> Adenosine + Selenohomocysteine | cytosol | 3.3.1.1 | k141_46_121 | -
Se-Adenosylselenohomocysteine hydrolase | H2O + Se-Adenosylselenohomocysteine <-> Adenosine + Selenohomocysteine | cytosol | 3.3.1.1 | k141_46_121 | -
Selenate adenylyltransferase | ATP + H+ + Selenate -> Adenylylselenate + Diphosphate | cytosol | 2.7.7.4 | k141_23_367 or (k141_23_368 and k141_23_369) | -
Adenylyl-selenate kinase | Adenylylselenate + ATP -> 3'-Phosphoadenylylselenate + ADP + H+ | cytosol | 2.7.1.25 | k141_23_367 or (k141_23_368 and k141_23_369) | -
O3-Acetyl-L-serine acetate-lyase (adding hydrogen sulfide), cytosol | O-Acetyl-L-serine + Selenide -> Acetate + Selenocysteine | cytosol | 2.5.1.47 | k141_45_39 | -
Selenocysteine lyase (nadph) | NADPH + Selenocysteine -> L-Alanine + NADP+ + Selenide | cytosol | - | k141_88_107 | -

Subsystem: Selenoamino acid metabolism